Pathway: Nucleotide metabolism - Ningiella algicola
KEGG pathway nix01232
Organism: Ningiella algicola (Prokaryotes > Bacteria > other Gammaproteobacteria > Ningiella)
Genes are placed on KEGG's reference pathway by orthology. The organism may not use every step.
Only part of this genome's gene assignments is listed here.
Class: Pathway map

## Deoxyribonucleotide biosynthesis, ADP/GDP/CDP/UDP => dATP/dGTP/dCTP/dUTP (module M00053, partly present)
Step 1: ADP => dADP. Reaction R02017.
Step 2: dADP <=> dATP. ATP + dADP <=> ADP + dATP (R01137, EC 2.7.4.6). Catalysed by nucleoside-diphosphate kinase: ndk (PN836_017845).
Step 3: New starting compound: GDP => dGDP. Reaction R02019.
Step 4: dGDP <=> dGTP. ATP + dGDP <=> ADP + dGTP (R01857, EC 2.7.4.6). Catalysed by nucleoside-diphosphate kinase: ndk.
Step 5: New starting compound: CDP => dCDP. Reaction R02024.
Step 6: dCDP <=> dCTP. ATP + dCDP <=> ADP + dCTP (R02326, EC 2.7.4.6). Catalysed by nucleoside-diphosphate kinase: ndk.
Step 7: New starting compound: UDP <=> dUDP. Reaction R02018.
Step 8: dUDP <=> dUTP. ATP + dUDP <=> ADP + dUTP (R02331, EC 2.7.4.6). Catalysed by nucleoside-diphosphate kinase: ndk.

## Guanine ribonucleotide biosynthesis, IMP => GDP,GTP (module M00050, partly present)
Step 1: IMP => Xanthosine 5'-phosphate. Reaction R01130.
Step 2: Xanthosine 5'-phosphate => GMP. ATP + Xanthosine 5'-phosphate + Ammonia <=> AMP + Diphosphate + GMP (R01230, EC 6.3.5.2). Catalysed by GMP synthase (glutamine-hydrolysing): guaA (PN836_017910). Alternatively: ATP + Xanthosine 5'-phosphate + L-Glutamine + H2O <=> AMP + Diphosphate + GMP + L-Glutamate (R01231, EC 6.3.5.2). Catalysed by GMP synthase (glutamine-hydrolysing): guaA.
Step 3: GMP <=> GDP. Reaction R00332.
Step 4: GDP <=> GTP. ATP + GDP <=> ADP + GTP (R00330, EC 2.7.4.6). Catalysed by nucleoside-diphosphate kinase: ndk.

## Pyrimidine ribonucleotide biosynthesis, UMP => UDP/UTP,CDP/CTP (module M00052, partly present)
Step 1: UMP <=> UDP. ATP + UMP <=> ADP + UDP (R00158, EC 2.7.4.22). Catalysed by uridylate kinase: pyrH (PN836_007180).
Step 2: UDP <=> UTP. ATP + UDP <=> ADP + UTP (R00156, EC 2.7.4.6). Catalysed by nucleoside-diphosphate kinase: ndk.
Step 3: UTP => CTP. Reaction R00571 or R00573.
Step 4: CTP <=> CDP. ATP + CDP <=> ADP + CTP (R00570, EC 2.7.4.6). Catalysed by nucleoside-diphosphate kinase: ndk.

## Further reactions
- dTMP => dTDP. ATP + dTMP <=> ADP + dTDP (R02094, EC 2.7.4.9). Catalysed by dTMP kinase: tmk (PN836_003430).
- dTDP <=> dTTP. ATP + dTDP <=> ADP + dTTP (R02093, EC 2.7.4.6). Catalysed by nucleoside-diphosphate kinase: ndk.
- ADP <=> ATP. ATP + NDP <=> ADP + Nucleoside triphosphate (R00331, EC 2.7.4.6). Catalysed by nucleoside-diphosphate kinase: ndk.
- Uridine => UMP. ATP + Uridine <=> ADP + UMP (R00964, EC 2.7.1.48). Catalysed by uridine kinase: udk (PN836_008640).
- Uridine => UMP. GTP + Uridine <=> GDP + UMP (R00968, EC 2.7.1.48). Catalysed by uridine kinase: udk.
- Cytidine => CMP. ATP + Cytidine <=> ADP + CMP (R00513, EC 2.7.1.48). Catalysed by uridine kinase: udk.
- Cytidine => CMP. GTP + Cytidine <=> GDP + CMP (R00517, EC 2.7.1.48). Catalysed by uridine kinase: udk.
- dUMP => dUDP. ATP + dUMP <=> ADP + dUDP (R02098, EC 2.7.4.9). Catalysed by dTMP kinase: tmk.
- dTTP => dTMP. dTTP + H2O <=> dTMP + Diphosphate (R11323, EC 3.6.1.9). Catalysed by nucleoside triphosphate diphosphatase: mazG (PN836_001000).
- ATP => AMP. ATP + H2O <=> AMP + Diphosphate (R00087, EC 3.6.1.9). Catalysed by nucleoside triphosphate diphosphatase: mazG.
- GTP => GMP. GTP + H2O <=> GMP + Diphosphate (R00426, EC 3.6.1.9). Catalysed by nucleoside triphosphate diphosphatase: mazG.
- UTP => UMP. UTP + H2O <=> UMP + Diphosphate (R00662, EC 3.6.1.9). Catalysed by nucleoside triphosphate diphosphatase: mazG.
- CTP => CMP. CTP + H2O <=> CMP + Diphosphate (R00515, EC 3.6.1.9). Catalysed by nucleoside triphosphate diphosphatase: mazG.
- dIDP <=> dITP. ATP + dIDP <=> ADP + dITP (R03530, EC 2.7.4.6). Catalysed by nucleoside-diphosphate kinase: ndk.
- IDP <=> ITP. ATP + IDP <=> ADP + ITP (R00722, EC 2.7.4.6). Catalysed by nucleoside-diphosphate kinase: ndk.
